Phosphonate and phosphinate metabolism in Chitinophaga pinensis (strain ATCC 43595 / DSM 2588 / NCIB 11800 / UQM 2034)
Subsystem of Path2Models BMID000000140524, a genome-scale metabolic model of Chitinophaga pinensis (strain ATCC 43595 / DSM 2588 / NCIB 11800 / UQM 2034). It holds 3 reactions and 3 genes.
The model assigns no subsystems; reactions are grouped by the KEGG pathway of their KEGG reaction, so a group may be only a fragment of its pathway. Arrows are two-way because the pipeline did not curate directions.

reaction | equation | compartment | EC | gene rule | PMID
Phosphonoacetate phosphonohydrolase | H2O + hydrogen phosphonatoacetate(2-) <-> H(+) + acetate + phosphate | intracellular | 3.11.1.2 | Cpin_5171 | -
acetyl-CoA:demethylphosphinothricin N-acetyltransferase | H(+) + CoA + N-acetyl demethylphosphinothricin <-> acetyl-CoA(4-) + demethyl-phosphinothricin | intracellular | 2.3.1.- | Cpin_3360 | -
alpha-D-Ribose-1,2-cyclic-phosphate-5-phosphate + H2O <=> D-Ribose 1,5-bisphosphate | kegg_C20440 + H2O <-> alpha-D-ribose 1,5-bisphosphate | intracellular | 3.1.4.55 | Cpin_1284 | -